output_orthofinder_from_CFT073 (PaulineGHG/aucomana): lipid IVA biosynthesis (P. putida)
Organism: an organism or community that the file does not name
4 reactions and 4 genes.

1. UDP-3-O-[3-hydroxymyristoyl] glucosamine N-acyltransferase (RXN-20787)
   a (3R)-3-hydroxydodecanoyl-[acp] + UDP-3-O-(3-hydroxydecanoyl)-α-D-glucosamine -> UDP-2-N-[(3R)-3-hydroxydodecanoyl]-3-O-[(3R)-3-hydroxydecanoyl]-α-D-glucosamine + a soluble [acyl-carrier protein] + H+  (cytosol)
   Genes: UTI89_C0194

2. Lipid-A-disaccharide synthase (RXN-20785)
   UDP-2-N-[(3R)-3-hydroxydodecanoyl]-3-O-[(3R)-3-hydroxydecanoyl]-α-D-glucosamine + lipid X (P. putida) -> lipid A disaccharide (P. putida) + UDP + H+  (cytosol)
   Genes: UTI89_C0197

3. UDP-2,3-diacylglucosamine hydrolase (RXN-20786)
   UDP-2-N-[(3R)-3-hydroxydodecanoyl]-3-O-[(3R)-3-hydroxydecanoyl]-α-D-glucosamine + H2O -> UMP + lipid X (P. putida) + 2 H+  (cytosol)
   Genes: UTI89_C0553

4. Acyl-[acyl-carrier-protein]--UDP-N- acetylglucosamine O-acyltransferase (RXN-20789)
   UDP-N-acetyl-α-D-glucosamine + a (3R)-3-hydroxydecanoyl-[acp] -> UDP-3-O-[(3R)-3-hydroxydecanoyl]-N-acetyl-α-D-glucosamine + a soluble [acyl-carrier protein]  (cytosol)
   Genes: UTI89_C0196

Genes: UTI89_C0197, UTI89_C0553, UTI89_C0194, UTI89_C0196